Pyruvate metabolism in Acidaminococcus fermentans DSM 20731
Subsystem of panAcidaminococcus_fermentans (opencobra/cobratoolbox), a genome-scale metabolic model of Acidaminococcus fermentans DSM 20731. It holds 16 reactions and 15 genes.

reaction | equation | compartment | EC | gene rule | PMID
ACKr: acetate kinase | Acetate + ATP <=> Acetyl phosphate + ADP | cytosol | 2.7.2.1, 2.7.2.15 | g.2555.peg.298 | -
PTAr: phosphotransacetylase | Acetyl-CoA + phosphate <=> Acetyl phosphate + CoA | cytosol | 2.3.1.8 | g.2555.peg.128 | -
ALCD19: alcohol dehydrogenase (glycerol) | D-Glyceraldehyde + H+ + NADH <=> Glycerol + NAD+ | cytosol | 1.1.1.21, 1.1.1.72 | g.2555.peg.1706 | -
ALCD4: alcohol dehydrogenase (butanol) | butanol + NAD+ <=> Butanal + H+ + NADH | cytosol | 1.1.1, 1.1.1.- | g.2555.peg.1075 and unknown gene | -
L_LACD: L-Lactate dehydrogenase, irreversible | 2 Ferricytochrome c + L-lactate => 2 Ferrocytochrome C + 2 H+ + Pyruvate | cytosol | - | g.2555.peg.139 or g.2555.peg.1787 or g.2555.peg.322 | -
LDH_D: D-Lactate Dehydrogenase | D-lactate + NAD+ <=> H+ + NADH + Pyruvate | cytosol | 1.1.1.28 | g.2555.peg.2019 or g.2555.peg.2019 | -
PFL: pyruvate formate lyase | CoA + Pyruvate => Acetyl-CoA + Formate | cytosol | 2.3.1.54 | g.2555.peg.1280 or g.2555.peg.1383 | -
ACCOACL: Acetyl-CoA:carbon-dioxide ligase (ADP-forming) | Acetyl-CoA + Carboxybiotin-carboxyl-carrier protein => Holocarboxylase (biotin covalent bound to Lys residue of apoC) + Malonyl-CoA | cytosol | - | g.2555.peg.929 and g.2555.peg.929 | -
POR4: Pyruvate-flavodoxin oxidoreductase (EC 1.2.7.-) | Acetyl-CoA + CO2 + Reduced ferredoxin <=> CoA + Oxidized ferredoxin + H+ + Pyruvate | cytosol | - | g.2555.peg.1797 | -
L_LACD2: L-Lactate dehydrogenase (ubiquinone) | L-lactate + Ubiquinone-8 => Pyruvate + Ubiquinol-8 | cytosol | 1.1.2.3 | g.2555.peg.139 or g.2555.peg.1787 or g.2555.peg.322 | -
L_LACD3: L-Lactate dehydrogenase (menaquinone) | L-lactate + Menaquinone 8 => Menaquinol 8 + Pyruvate | cytosol | 1.1.2.3 | g.2555.peg.322 or g.2555.peg.1787 or g.2555.peg.139 | -
ME2: Malic Enzyme (NADP) | L-malate + NADP+ => CO2 + NADPH + Pyruvate | cytosol | 1.1.1.40 | g.2555.peg.1595 | -
D_LACD: D-Lactate dehydrogenase irreversible | 2 Ferricytochrome c + D-lactate => 2 Ferrocytochrome C + 2 H+ + Pyruvate | cytosol | - | g.2555.peg.2019 | -
GLYOX: Hydroxyacylglutathione Hydrolase | H2O + (R)-S-lactoylglutathionate(1-) => Reduced glutathione + H+ + D-lactate | cytosol | 3.1.2.6 | g.2555.peg.126 | -
LGTHL: Lactoylglutathione Lyase | Reduced glutathione + methylglyoxal => (R)-S-lactoylglutathionate(1-) | cytosol | 4.4.1.5 | g.2555.peg.1921 | -
LDH_D2: D-lactate dehydrogenase | D-lactate + Ubiquinone-8 => Pyruvate + Ubiquinol-8 | cytosol | - | g.2555.peg.2019 | -

Genes: g.2555.peg.929, g.2555.peg.298, g.2555.peg.1706, g.2555.peg.1075, g.2555.peg.2019, g.2555.peg.126, g.2555.peg.1921, g.2555.peg.139, g.2555.peg.1787, g.2555.peg.322, g.2555.peg.1595, g.2555.peg.1280, g.2555.peg.1383, g.2555.peg.1797, g.2555.peg.128